Organism: Saccharomyces cerevisiae S288C
Source: YMDB

Proteins:
Probable 1-acyl-sn-glycerol-3-phosphate acyltransferase (SLC1, YDL052C, P33333); Glycerol-3-phosphate O-acyltransferase 1 (GPT1, YBL011W, P32784); Glycerol-3-phosphate O-acyltransferase 2 (GPT2, YKR067W, P36148); Lysophospholipid acyltransferase (ALE1, YOR175C, Q08548); CDP-diacylglycerol--glycerol-3-phosphate 3-phosphatidyltransferase (PGS1, YCL004W, P25578); Phosphatidate cytidylyltransferase (CDS1, YBR029C, P38221); Cardiolipin synthase (CRD1, YDL142C, Q07560); Lipase 5 (TGL5, YOR081C, Q12043); Lipase 4 (TGL4, YKR089C, P36165); Phosphatidylglycerophosphatase GEP4, mitochondrial (GEP4, YHR100C, P38812); Taz1p (N1NWI7); Cld1p (N1P9W4); Mitochondrial distribution and morphology protein 35 (MDM35, YKL053C-A, O60200); Mitochondrial distribution and morphology protein 10 (MDM10, YAL010C, P18409); Maintenance of mitochondrial morphology protein 1 (MMM1, YLL006W, P41800); Mitochondrial distribution and morphology protein 34 (MDM34, YGL219C, P53083); Phosphatidate cytidylyltransferase, mitochondrial (TAM41, YGR046W, P53230); Protein UPS1, mitochondrial (UPS1, YLR193C, Q05776); Lysophosphatidic acid:oleoyl-CoA acyltransferase 1 (LOA1, YPR139C, Q06508); Mitochondrial distribution and morphology protein 12 (MDM12, YOL009C, Q92328)

Metabolites:
Coenzyme A; Glycerol 3-phosphate; Pyrophosphate; LPA(16:0/0:0); Cytidine triphosphate; Palmityl-CoA; Dihydroxyacetone phosphate; Cytidine monophosphate; NADPH; NADP; hexadec-2-enoyl-CoA; palmitoyl-CoA; hydron; water; phosphate; PA(16:0/16:1(9Z)); CL(10:0/15:1(9Z)/22:1(11Z)/23:1(11Z)); 1-MLCL(0:0/16:0/16:0/16:0); 2-MLCL(16:0/16:0/16:0/0:0); CDP-DG(10:0/15:1(9Z)); CDP-DG(16:0/16:0); PA(10:0/15:1(9Z)); PGP(16:0/16:0); PG(16:0/16:0); Glycerone phosphate

Reactions of these enzymes among the pathway's metabolites:
1. CDP-DG(16:0/16:0) + Glycerol 3-phosphate => PGP(16:0/16:0) + hydron + Cytidine monophosphate; enzyme: CDP-diacylglycerol--glycerol-3-phosphate 3-phosphatidyltransferase (PGS1)
2. PGP(16:0/16:0) + water => phosphate + PG(16:0/16:0); enzyme: Phosphatidylglycerophosphatase GEP4, mitochondrial (GEP4)
3. PG(16:0/16:0) + CDP-DG(16:0/16:0) => Cytidine monophosphate + Hydrogen Ion + CL(10:0/15:1(9Z)/22:1(11Z)/23:1(11Z)); enzyme: Cardiolipin synthase (CRD1)
4. CL(10:0/15:1(9Z)/22:1(11Z)/23:1(11Z)) => 1-MLCL(0:0/16:0/16:0/16:0); enzyme: Cld1p (N1P9W4)
5. PA(10:0/15:1(9Z)) + Hydrogen Ion + Cytidine triphosphate => Pyrophosphate + CDP-DG(10:0/15:1(9Z)); enzyme: Phosphatidate cytidylyltransferase (CDS1), Phosphatidate cytidylyltransferase, mitochondrial (TAM41)
6. CDP-DG(10:0/15:1(9Z)) + Glycerol 3-phosphate => PGP(16:0/16:0) + Hydrogen Ion + Cytidine monophosphate; enzyme: CDP-diacylglycerol--glycerol-3-phosphate 3-phosphatidyltransferase (PGS1)
7. 2-MLCL(16:0/16:0/16:0/0:0) => CL(10:0/15:1(9Z)/22:1(11Z)/23:1(11Z)); enzyme: Taz1p (N1NWI7)

Pathway: Cardiolipin Biosynthesis CL(10:0/15:1(9Z)/22:1(11Z)/23:1(11Z)) (PW005147)